AGORA2 Escherichia coli O104 H4 str 04 8351: Exchange/demand reaction
Organism: Escherichia coli O104 H4 str 04 8351
582 reactions and 114 genes.

reaction | equation | compartment | EC | gene rule | PMID
DM_atp_c_: Demand for ATP, Cytosolic | ATP + H2O → ADP + H+ + phosphate | cytosol | - | - | -
dreplication: DNA replication | → DNA replication | cytosol | - | EUDG_RS16760 and EUDG_RS05570 and (EUDG_RS10050 or WP_000072067.1) and unknown gene and EUDG_RS08890 and (WP_001276103.1 or EUDG_RS00400 or EUDG_RS08235) and EUDG_RS03455 and unknown gene and EUDG_RS10040 and (WP_001260358.1 or WP_000842453.1 or WP_000918827.1 or EUDG_RS13255) and EUDG_RS13465 and unknown gene and EUDG_RS04180 and EUDG_RS13425 and EUDG_RS23255 and unknown genes and EUDG_RS24325 and (WP_001281218.1 or EUDG_RS18100) and unknown gene and EUDG_RS09485 and (EUDG_RS10035 or WP_000059111.1) | -
pbiosynthesis: Protein biosynthesis | → Protein biosynthesis | cytosol | - | EUDG_RS12005 and EUDG_RS12125 and EUDG_RS12150 and EUDG_RS05645 and EUDG_RS12120 and unknown gene and EUDG_RS12160 and EUDG_RS12060 and EUDG_RS20980 and EUDG_RS12155 and (EUDG_RS14490 or EUDG_RS07905) and EUDG_RS12080 and EUDG_RS07360 and EUDG_RS10755 and EUDG_RS12115 and EUDG_RS20975 and EUDG_RS12055 and EUDG_RS12045 and EUDG_RS10030 and EUDG_RS01780 and EUDG_RS03915 and EUDG_RS03445 and EUDG_RS20990 and (EUDG_RS05010 or EUDG_RS08885) and EUDG_RS12000 and EUDG_RS20225 and unknown gene and EUDG_RS15525 and EUDG_RS10750 and EUDG_RS06335 and unknown gene and EUDG_RS12170 and EUDG_RS21375 and EUDG_RS12450 and unknown gene and EUDG_RS08625 and EUDG_RS15835 and EUDG_RS07345 and EUDG_RS16270 and EUDG_RS08635 and EUDG_RS18650 and (WP_000004454.1 or EUDG_RS12205) and EUDG_RS07095 and EUDG_RS01970 and EUDG_RS19895 and EUDG_RS10360 and EUDG_RS12085 and EUDG_RS07350 and EUDG_RS12755 and EUDG_RS05550 and EUDG_RS24375 and EUDG_RS12035 and EUDG_RS08630 and EUDG_RS15820 and EUDG_RS12130 and EUDG_RS12105 and EUDG_RS12135 and EUDG_RS06325 and EUDG_RS12075 and EUDG_RS20995 and EUDG_RS11790 and EUDG_RS12110 and EUDG_RS10365 and EUDG_RS12650 and EUDG_RS12065 and EUDG_RS12050 and (EUDG_RS12145 or EUDG_RS05015) and EUDG_RS12040 and EUDG_RS20985 and EUDG_RS12455 and EUDG_RS13260 and EUDG_RS12090 and EUDG_RS12655 and EUDG_RS16820 and EUDG_RS12070 and EUDG_RS12095 and EUDG_RS12100 | -
rtranscription: RNA transcription | → RNA transcription | cytosol | - | unknown gene and EUDG_RS16005 and EUDG_RS08615 and unknown genes and EUDG_RS17440 and EUDG_RS13305 and EUDG_RS12165 and EUDG_RS15830 and (WP_000239730.1 or EUDG_RS10025) and (EUDG_RS12735 or WP_001031057.1) and (EUDG_RS13250 or WP_000437371.1) and EUDG_RS08620 | -
Boundary reactions, cytosol, leaves the system: 4-Hydroxy-benzyl alcohol; 5-deoxyribose; 5-Methylthio-D-ribose; S-Adenosyl-4-methylthio-2-oxobutanoate; glycolaldehyde; Hydroquinone; Sodium; Biotin; 5-Deoxyadenosine; glycine betaine; KDO(2)-lipid IV(A) with laurate; [ThiS protein].
Boundary reactions, cytosol, both ways: 4,5-dihydroxy-2,3-pentanedione; Produced biomass; 5,6-Dimethylbenzimidazole; Sulfur; Thiocarboxy-[ThiS protein].
Boundary reactions, extracellular space, both ways: 1,5-Diaminopentane; 1-hydroxy S-ibuprofen; 1-hydroxy S-ibuprofen-glucuronide; 1-OH-midazolam-glucuronide; 1-OH-midazolam; 2-Dehydro-3-deoxy-D-gluconate; 2-Demethylmenaquinone 8; 2-hydroxy-atorvastatin-acid / ortho-hydroxy-atorvastatin acid; 2-hydroxy-atorvastatin-acyl-glucuronide; 2-hydroxy-atorvastatin-lactone / ortho-hydroxy-atorvastatin lactone; 2-hydroxy-atorvastatin-lactone-glucuronide; 2-hydroxy-S-ibuprofen; 2-hydroxy S-ibuprofen-glucuronide; 2-Oxobutanoate; 2-Hydroxycarbamazepine; 2-Hydroxy Carbamazepine Glucuronide; 2-Hydroxymetronidazole; 2-Hydroxymetronidazole Glucuronide; L-dopa; 3-hydroxy S-ibuprofen; 3-hydroxy S-ibuprofen-glucuronide; 3-methoxy-acetaminophen; 3-Hydroxycarbamazepine; 3-Hydroxy Carbamazepine Glucuronide; 3-Hydroxydesloratadine; 3-Hydroxydesloratadine Glucuronide; 3-Hydroxy N-Desethylamiodarone (3-Hydroxy_MDEA) (M8); 3-Hydroxy N-Desethylamiodarone Glucuronide (3-Hydroxy_MDEA_Glc) (M15); 3-Hydroxymorphinan; 3-Hydroxymorphinan O-Glucuronide; 4-Aminobutanoate; 4-Aminobenzoate; 4-Dehydroxytempol; 4-Dehydroxytempol 1-O-Glucuronide; 4-OH-midazolam-glucuronide; (4-hydroxyphenyl)acetaldehyde; 4-Hydroxydiclofenac; 4-Hydroxydiclofenac Glucuronide; 4-Hydroxybenzyl Ketoprofen; 4-Hydroxybenzyl Ketoprofen Glucuronide; 4-Hydroxy Levamisole (M1); 4-Hydroxy Levamisole Glucuronide; 4-Hydroxymethamphetamine; 4-Hydroxymethamphetamine Glucuronide; 4-Hydroxypropanolol; 4-Hydroxypropranolol Glucuronide; 4-Hydroxytriazolam; 4-Hydroxy Triazolam Glucuronide; 4-Hydroxyvoriconazole; 4-Hydroxyvoriconazole Glucuronide; 4-OH-midazolam; 5-Aminosalicylic Acid (Mesalamine); 5-Fluorouracil; 5-Methyltetrahydrofolate; 5-Hydroxy-Sulfapyridine; 5-Hydroxy-Sulfapyridine-O-Glucuronide; 5-hydroxy-fluvastatin; 5-hydroxy-fluvastatin-glucuronide; 6-beta-OH-gliclazide; 6-beta-OH-gliclazide-glucuronide; 6-hydroxy-fluvastatin; 6-hydroxy-fluvastatin-glucuronide; 7-Aminoclonazepam; 7-beta-OH-gliclazide; 7-beta-OH-gliclazide-glucuronide; 7-Dehydrochenodeoxycholate; 3alpha,12alpha-Dihydroxy-7-oxo-5beta-cholanate; 7-hydroxy-Efavirenz; 7-hydroxy-Efavirenz Glucuronide; 8,14-Dihydroxyefavirenz; 8,14-Dihydroxyefavirenz Glucuronide; 8-hydroxy-Efavirenz; 8-hydroxy-Efavirenz Glucuronide; chenodeoxycholate; L-cysteate(1-); N-Hydroxylated Phenacetin; N-Hydroxylated Phenacetin Glucuronide; R-6-Hydroxywarfarin; R-6-Hydroxywarfarin Glucuronate; R-7-Hydroxywarfarin; R-7-Hydroxy Warfarin Glucuronate; R-8-Hydroxywarfarin; R-8-Hydroxywarfarin Glucuronate; S-4-Hydroxywarfarin; S-4-Hydroxywarfarin Glucuronate; S-6-Hydroxywarfarin; S-6-Hydroxywarfarin Glucuronate; Acetate; N-Acetyl-5-Aminosalicylic Acid; Acetyl 4-Aminobenzoylglycine; Acetyl 4-Aminobenzoylglycine Glucuronide; Acetaldehyde; N-acetyl-D-glucosamine; N-Acetylisoniazid; acetaminophen/ paracetamol; Acetaminophen Glucuronide; Acetaminophen glucuronide; Adenosine; Adenosylcobalamin; 2-Oxoglutarate; D-alanine; L-alanine; L-alanyl-L-aspartate; L-alanyl-L-glutamine; L-alanyl-L-glutamate; L-alanylglycine; L-alanyl-L-histidine; L-alanyl-L-leucine; L-alanyl-L-threonine; Allantoin; 4-Hydroxyalprazolam; 4-Hydroxyalprazolam Glucuronide; Alpha-Hydroxyalprazolam; Alpha-Hydroxyalprazolam Glucuronide; Desmethylalfentanil (AM14); Desmethylalfentanil Glucuronide (AM14 Glucuronide); AM1c (cyclosporine); AM1c-glucuronide (cyclosporine); N-(4-Hydroxyphenyl)Propanamide (AM5); N-(4-Hydroxyphenyl)Propanamide Glucuronide (AM5 Glucuronide); Desmethylnoralfentanil (AM6); Desmethylnoralfentanil Glucuronide (AM6 Glucuronide); Amiodarone; Carboxylamiodarone (M12); Carboxylamiodarone Glucuronide (M19); Amiodarone Glucuronide (M16); 4-Aminobenzoylglycine; 4-Aminobenzoylglycine Glucuronide; Oxidation Product Of M3 M6; Amantadine M6 Glucuronide; 7-Amino Nitrozepam; L-arabinose; Arbutin; L-arginine; L-asparagine; arsenite; arsenate; L-aspartate; atorvastatin-acid; atorvastatin-acyl-glucuronide / G2; atorvastatin-ether-glucuronide -G1; atorvastatin-lactone; atorvastatin-lactone-ether-glucuronide / G3; (Bis-(P-Hydroxyphenyl)-Pyridyl-2-Methane; Bis-(P-Hydroxy-Phenyl)-Pyridyl-2-Methane Glucuronide; BILR 355; BILR M10; BILR M12; BILR M14; BILR M15.
Boundary reactions, extracellular space, both ways: BILR M16; BILR M7; Bosentan; Bosentan Glucuronide; Biotin; butanesulfonate; benzoate; Benzoic Acid Glucuronide; Benzamide; calcium(2+); S-carboxy ibuprofen; S-carboxy ibuprofen glucuronide; Cob(I)alamin; Cob(II)alamin; Carbamazepine; Carbamazepine Glucuronide; Cadmium; CD6168; CD6168 Glucuronide; cellobiose; L-cysteinylglycine; Chloramphenicol; Chloramphenicol 3-Glucuronide; Choline; Cholate; Citrate; Chloride; Celecoxib; Carboxycelecoxib; Carboxycelecoxib Glucuronide; Celecoxib Glucuronide; Clopidogrel Carboxylic Acid; Clopidogrel Acyl-Beta-D-Glucuronide; Carbon dioxide; Co2+; L-Carnitine; cerivastatin-M1; cerivastatin-M23; cytosine; crotonobetaine; Cu2+; cerivastatin-M1-glucuronide; cerivastatin-M23-glucuronide; Cyanate; Cytidine; Clonazepam; Deaminated Amiodarone (M5); Deaminated Amiodarone Glucuronide (M14); 2-deoxyadenosine; Diclofenac; Diclofenac Acyl Glucuronide; deoxycholic acid; Deoxycytidine; Di-N-Desethylamiodarone (DDEA); Di-N-Desethylamiodarone Glucuronide Conjugate (DDEA_Glc); Desmethylastemizole; Desmethylastemozole Glucuronide; Gemcitabine; 2,2-Difluorodeoxyuridine; glycochenodeoxycholate; Deoxyguanosine; 5,6-Dihydro-5-fluorouracil; 2,3-dihydroxicinnamic acid; 3-(2,3-Dihydroxyphenyl)propanoate; Digoxin; Digoxin 16-Glucuronide; Deoxyinosine; Deleobuvir; Deleobuvir Glucuronide; Dimethylamine; Dimethyl sulfide; Dimethyl sulfoxide; 5-O-Desmethyl Donepezil; 6-O-Desmethyldonepezil; Donepezil Metabolite M11; Donepezil Metabolite M12; Donepezil Metabolite M13; Donepezil Metabolite M14; Donepezil Metabolite M9; Etravarine Dihydroxylated (M4, M5, M6); Etravarine Dihydroxylated Glucuronide; Dihydroxyvoriconazole; Dihydroxyvoriconazole Glucuronide; Dopamine; 2-deoxy-D-ribose; Deoxyuridine; Dextrorphan; Dextrorphan O-Glucuronide; Efavirenz; Efavirenz Glucuronide; Eltrombopag; Eltrombopag Glucuronide (M2); Eltrombopag M3 (Glucuronide Conjugate); Eltrombopag M4 (Glucuronide Conjugate); Estradiol c; 17beta-estradiol 3-glucosiduronic acid; Estriol c; 16-Glucuronide-estriol; Estrone cytosol; estrone 3-glucosiduronic acid; Ethanolamine; ethanesulfonate; Ethanol; Ezetimibe; Ezetimibe Glucuronide; formaldehyde; 5-Fluorocytosine; Fe2+; Fe3+; Ferrichrome; Folate; Formate; D-Fructose; D-Fructuronate; L-Fucose 1-phosphate; Fumarate; fluvastatin; fluvstatin-glucuronide; des-isopropyl-dihydro-fluvastatin-tetranor; des-isopropyl-dihydro-fluvastatin-tetranor-glucuronide; D-Glucose 6-phosphate; D-Galactose; D-Galactarate; D-Galactonate; galactitol; D-Galacturonate; D-Glucosamine; gamma-butyrobetaine; glycocholate; glucuronide-conjugate of 3-methoxy-acetaminophen; D-glucose; D-gluconate; D-glucarate(2-); D-glucuronate; L-glutamine; Galantamine; Galantamine Glucuronide; L-glutamate; Glycine; Glycyl-L-asparagine; Glycyl-L-aspartate; glycine betaine; Glycerol; Glycerol 3-phosphate; glycolate; Gly-Cys; Glycyl-L-glutamine; Glycyl-L-glutamate; Glycylleucine; Glycyl-L-methionine.
Boundary reactions, extracellular space, both ways: Glycylphenylalanine; Glycylproline; Glycyl-L-tyrosine; Gemfibrozil; Gemfibrozil 1-O-Beta-Glucuronide; Gemfibrozil M1 (4-Ring Hydroxylated Metabolite); Gemfibrozil M2 (Benzyl Alcohol Metabolite); Gemfibrozil M3 (Benzoic Acid Metabolite); M3 Glucuronide; M2 Glucuronide; M1 Glucuronide; Guanosine; glucuronide-thiomethyl-acetaminophen conjugate; proton; Hydrogen; Water; Hexadecanoate (n-C16:0); hexanesulfonate; Hg2+; L-histidine; Hesperetin; Hesperetin 3,7-Diglucuronide; Hesperetin 3-O-Glucuronide (Aglycone Of Hesperidin); Hesperetin 3-O-Sulfate; Hesperetin 3-O-Glucuronide 7-Sulfate; Hesperetin 7-O-Glucuronide (Aglycone Of Hesperidin); Hesperetin 7-O-Sulfate; Hesperetin 7-O-Glucuronide 3-Sulfate; Hypoxanthine; ibuprofen-S; ibuprofen acyl glucuronide; L-Idonate; L-isoleucine; Indomethacin; Indomethacin Glucuronide; indole-3-acetate; Indole; Inosine; Indinavir; Indanyl Glucuronide M1; Isethionic acid; Isoniazid; Isosorbide 5-Mononitrate; Isosorbide 5-Mononitrate 2-Beta-D-Glucuronide; potassium; Ketoprofen (2-(3-Benzoylphenyl)Propionic Acid); Ketoprofen Glucuronide; D-lactate; L-lactate; Lactulose; Lactose; L-leucine; Losartan-E3174/ losartan-M6; Losartan; Losartan-N1-glucuronide; Losartan-M4 (glucuronide derivative); Losartan-N2-glucuronide / Losartan-M7; L-lysine; L-malate; Maltose; Maltohexaose; maltotriose; D-Mannose; D-Mannose 6-phosphate; mannotriose (beta-1,4); Midazolam; Midazolam Glucuronide; Midazolam-Glucuronide; Melibiose; methanol; D-Methionine; L-methionine; L-methionyl-L-alanine; L-methionine-R-sulfoxide; L-Methionine Sulfoxide; magnesium; Misonidazole; Misonidazole Glucuronide; Mn2+; D-Mannitol; 3-(n-Morpholino)Propanesulfonic Acid; Menaquinone 7; Menaquinone 8; Morphine; Morphine 3-Glucuronide; Morphine 6-Glucuronide; methanesulfonate; Metronidazole; Metronidazole Beta-D-Glucuronide; Sodium; Nicotinate; Nicotinamide; Nitrosochloramphenicol; Ammonium; NMN; Nitrite; Nitrate; Nisoldipine (M5); Nisoldipine (M5) Glucuronide; Norverapamil; Norverapamil Glucuronide; Nitrazepam, Benzalin, Neozepam; O2; octadecanoate (n-C18:0); O-Desmethylepigalantamine; O-Desmethylepigalantamine Glucuronide; O-Desmethylgalantamine; O-Desmethylgalantamine Glucuronide; Etravarine Monohydroxylated (M1, M2, M3); Etravarine Monohydroxylated Glucuronide (M7); P-Hydroxyphenobarbital; Phenobarbital O-Glucuronide; Ornithine; oxalate(2-); phenylacetate; Lead; p-Cresol; L-phenylalanine; Protoheme; p-hydroxyphenylpropionic acid; 3-(3-Hydroxyphenyl)Propionate Glucuronide; Phenacetin Glucuronide; hydrogenphosphate; Pimelate; (R)-Pantothenate; Propionate; Diphosphate; Phenylpropanoate; L-proline; Probenecid; Probenecid Acyl Beta-D-Glucuronide; Prontosil; Prontosil Glucuronide; Propranolol; Propranolol Glucuronide; Paroxetine Mi; Paroxetine Mii; Paroxetine Mii Glucuronide; Paroxetine Mi Glucuronide; Putrescine; pitavastatin; pitavastatin-glucuronide; pravastatin; pravastatin glucuronide; Pyridoxamine; Pyridoxal; Pyridoxine; R406; Lactam N-Glucuronide Of R406; R529.
Boundary reactions, extracellular space, both ways: Glucuronide R529; R788 (Fostamatinib); Regorafenib; regorafenib-N-ß-glucuronide; Repaglinide; Repaglinide Acyl-Beta-D-Glucuronide; D-ribose; Riboflavin; L-Rhamnose; SKF 104557 (N-Despropyl Ropinirole); SKF 104557 Carbamyl Glucuronide; SKF 96990; SKF 96990 Glucuronide; Hydroxy Ropinirole; SKF 89124 Glucuronide; rosuvastatin; rosuvastatin-glucuronide; Salicin; Sb-611855 (Intermediate Of M3); Sb_Y (Intermediate Of M4); D-glucitol; SCH 488128; SCH 57871; SCH 57871 Glucuronide; selenate; selenite; D-serine; L-serine; Nw 1689 (N-Dealkylated Safinamide); Nw 1689 Acyl Glucuronide; Sulfathiazole; Sulfathiazole Glucuronide; Siroheme; simvastatin-acyl-glucuronide; 2-Sulfamoylacetylphenol; 2-Sulfamoylacetylphenol Glucuronide; simvastatin dihydroxy acid form; SN-38; SN38 glucuronide; sulfate; Spermidine; Sulfinpyrazone; Sulfinpyrazone Glucuronide; Sulfinpyrazone Sulfone; Sulfinpyrazone Sulfone Glucuronide; Sitagliptin; Sitagliptin M3 (Ether Glucuronide Conjugate Of A Hydroxylated Derivative); Sitagliptin M4 (N-Carbomyl Glucuronide Conjugate); Stachyose; Succinate; Sucrose; sulfoacetate; D-Tagaturonate; N-(2-Methyl-3-Chlorophenyl)-Anthranilic Acid; Taurine; taurocholate; taurochenodeoxycholate; Taurodeoxycholic acid; Troglitazone; Troglitazone Glucuronide; 5,6,7,8-Tetrahydrofolate; Thiamin; L-threonine; thiomethyl-sulphoxide-conjugate-acetaminophen; Thymidine; Tolfenamic Acid; Tolfenamic Acid 1A; Tolfenamic Acid 1B; Tolfenamic Acid 1X; Tolfenamic Acid 2; Tolfenamic Acid 2A; Tolfenamic Acid 3; Tolfenamic Acid 4; N-(2-Hydroxymethyl-3-Chlorophenyl)-Anthranilic Acid; N-(2-Hydroxymethyl-3-Chloro-4-Hydroxyphenyl)-Anthranilic Acid; N-(2-Formyl-3-Chlorophenyl) Anthranilic Acid; N-(2-Methyl-3- Chloro-4-Hydroxyphenyl)-Anthranilic Acid; Tolfenamic Acid M4A; N-(2-Methyl-3-Chloro-5-Hydroxyphenyl)-Anthranilic Acid; Tolfenamic Acid M5A; Tolfenamic Acid M5B; N-(2-Carboxy-3-Chlorophenyl)-Anthranilic Acid; N-(2-Methyl-3-Chloro-4-Metoxyphenyl)-Anthranilic Acid; Telmisartan; Telmisartan Glucuronide; trimethylamine; thiomethyl-conjugate-acetaminophen; Trimethylamine N-oxide; Tolcapone; Tolcapone N-Acetyl Amino Metabolite; Tolcapone N-Acetyl Amino Glucuronide; Tolcapone Amine Derivative; Tolcapone Amine Glucuronide; Tolcapone 3-Beta-D-Glucuronide; Tempol 1-O-Glucuronide And 4-O-Glucoside; Tempol 4-O-Glucoside; Tempol 4-O-Glucuronide; Tempol Hydroxylamine; Trehalose; L-tryptophan; thiomethyl-sulphoxide-acetaminophen-glucuronide; thiosulfate(2-); tetradecanoate (n-C14:0); L-tyrosine; uracil; Uridine; L-valine; Xanthine; xanthosine; aldehydo-D-xylose; Zinc.